One subsystem of E. coli iJR904 (bioasp/meneco-pp), a genome-scale metabolic model of an organism or community that the file does not name: 38 reactions.
The model file names no subsystems; reactions are grouped by the subsystem or pathway that their identifiers have in BiGG, VMH, KEGG or MetaCyc, so a group may be only a fragment of its pathway.

reaction | equation | compartment | EC | gene rule | PMID
Aminobutyraldehyde dehydrogenase | 4-Aminobutanal + H2O + NAD+ -> 2 H+ + 4-Aminobutanoate + NADH | cytosol | 1.2.1.-, 1.2.1.19, 1.2.1.3 | - | -
4-aminobutyrate transaminase | 4-Aminobutanoate + 2-Oxoglutarate -> glu-L + Succinic semialdehyde | cytosol | 2.6.1.19 | - | -
N-acetylglutamate synthase | Acetyl-CoA + glu-L -> H+ + N-Acetyl-L-glutamate + CoA | cytosol | 2.3.1.1 | - | -
Acetylglutamate kinase | N-Acetyl-L-glutamate + ATP C10H12N5O13P3 -> ADP C10H12N5O10P2 + N-Acetyl-L-glutamyl 5-phosphate | cytosol | 2.7.2.8 | - | -
Acetylornithine transaminase | N2-Acetyl-L-ornithine + 2-Oxoglutarate <-> glu-L + N-Acetyl-L-glutamate 5-semialdehyde | cytosol | 2.6.1.11 | - | -
N-acetylornithine deacetylase | N-Acetyl-L-glutamate 5-semialdehyde + H2O -> L-Glutamate 5-semialdehyde + Acetate | cytosol | - | - | -
L-glutamate 5-semialdehyde dehydratase (spontaneous) | L-Glutamate 5-semialdehyde -> H+ + H2O + 1-Pyrroline-5-carboxylate | cytosol | - | - | -
1-pyrroline-5-carboxylate dehydrogenase | 1-Pyrroline-5-carboxylate + 2 H2O + NAD+ -> H+ + glu-L + NADH | cytosol | 1.2.1.88, 1.5.1.12 | - | -
Glutamate 5-kinase | ATP C10H12N5O13P3 + glu-L -> ADP C10H12N5O10P2 + L-Glutamate 5-phosphate | cytosol | 2.7.2.11 | - | -
Glutamate-5-semialdehyde dehydrogenase | L-Glutamate 5-phosphate + H+ + NADPH -> L-Glutamate 5-semialdehyde + NADP+ + Phosphate | cytosol | 1.2.1.41 | - | -
2-keto-4-methylthiobutyrate transamination | 2-keto-4-methylthiobutyrate + glu-L -> 2-Oxoglutarate + met-L | cytosol | 2.6.1.5, 2.6.1.57 | - | -
Pyrroline-5-carboxylate reductase | 1-Pyrroline-5-carboxylate + 2 H+ + NADPH -> pro-L + NADP+ | cytosol | 1.5.1.2 | - | -
Proline dehydrogenase | FAD + pro-L -> H+ + FADH2 + 1-Pyrroline-5-carboxylate | cytosol | 1.5.-.-, 1.5.99.8 | - | -
Succinate-semialdehyde dehydrogenase (NAD) | H2O + NAD+ + Succinic semialdehyde -> Succinate + 2 H+ + NADH | cytosol | 1.2.1.16, 1.2.1.24 | - | -
Succinate-semialdehyde dehydrogenase (NADP) | H2O + NADP+ + Succinic semialdehyde -> Succinate + 2 H+ + NADPH | cytosol | 1.2.1.16, 1.2.1.79 | - | -
Acetylornithine deacetylase | N2-Acetyl-L-ornithine + H2O -> Acetate + Ornithine | cytosol | 3.5.1.14, 3.5.1.16 | - | -
Ornithine carbamoyltransferase | Carbamoyl phosphate + Ornithine <-> H+ + citr-L + Phosphate | cytosol | 2.1.3.3 | - | -
Argininosuccinate synthase | asp-L + ATP C10H12N5O13P3 + citr-L -> H+ + Diphosphate + N(omega)-(L-Arginino)succinate + AMP C10H12N5O7P | cytosol | 6.3.4.5 | - | -
Argininosuccinate lyase | N(omega)-(L-Arginino)succinate <-> arg-L + Fumarate | cytosol | 4.3.2.1 | - | -
Arginine decarboxylase | arg-L + H+ -> CO2 + Agmatine | cytosol | 4.1.1.19 | - | -
Agmatinase | Agmatine + H2O -> Urea CH4N2O + Putrescine | cytosol | 3.5.3.11 | - | -
Spermidine synthase | S-Adenosylmethioninamine + Putrescine -> H+ + 5-Methylthioadenosine + Spermidine | cytosol | 2.5.1.16 | - | -
Glutathionylspermidine synthetase | ATP C10H12N5O13P3 + Reduced glutathione + Spermidine -> ADP C10H12N5O10P2 + H+ + Glutathionylspermidine + Phosphate | cytosol | 6.3.1.8, 6.3.1.9 | - | -
Spermidine acetyltransferase | Acetyl-CoA + Spermidine -> H+ + N1-Acetylspermidine + CoA | cytosol | 2.3.1.57 | - | -
Spermidine acetyltransferase (N8) | Acetyl-CoA + Spermidine -> H+ + N8-Acetylspermidine + CoA | cytosol | 2.3.1.57, 2.6.1.29 | - | -
Arginine succinyltransferase | arg-L + Succinyl-CoA -> N2-Succinyl-L-arginine + H+ + CoA | cytosol | 2.3.1.109 | - | -
Succinylarginine dihydrolase | 2 H2O + 2 H+ + N2-Succinyl-L-arginine -> N2-Succinyl-L-ornithine + CO2 + 2 Ammonium | cytosol | 3.5.3.23 | - | -
Ornithine Decarboxylase | H+ + Ornithine -> Putrescine + CO2 | cytosol | 4.1.1.17 | - | -
Adenosylmethionine decarboxylase | S-Adenosyl-L-methionine + H+ -> CO2 + S-Adenosylmethioninamine | cytosol | 4.1.1.50 | - | -
Aminopeptidase (pro-gly) | H2O + L-Prolinylglycine -> pro-L + Glycine | cytosol | - | - | -
Carbamoyl-phosphate synthase (glutamine-hydrolysing) | 2 ATP C10H12N5O13P3 + gln-L + H2O + Bicarbonate -> 2 ADP C10H12N5O10P2 + 2 H+ + glu-L + Carbamoyl phosphate + Phosphate | cytosol | 6.3.5.5 | - | -
5-methylthioribose kinase | 5-Methylthio-D-ribose + ATP C10H12N5O13P3 -> ADP C10H12N5O10P2 + H+ + 5-Methylthio-5-deoxy-D-ribose 1-phosphate | cytosol | 2.7.1.100 | - | -
5-methylthioribose-1-phosphate isomerase | 5-Methylthio-5-deoxy-D-ribose 1-phosphate <-> 5-Methylthio-5-deoxy-D-ribulose 1-phosphate | cytosol | 5.3.1.23 | - | -
5-Methylthio-5-deoxy-D-ribulose 1-phosphate dehydratase | 5-Methylthio-5-deoxy-D-ribulose 1-phosphate -> H2O + 2,3-diketo-5-methylthio-1-phosphopentane | cytosol | 4.2.1.109 | - | -
2,3-diketo-5-methylthio-1-phosphopentane degradation reaction | 2,3-diketo-5-methylthio-1-phosphopentane + H2O + O2 -> 2 H+ + 2-keto-4-methylthiobutyrate + Phosphate + Formate | cytosol | - | - | -
2,3-diketo-5-methylthio-1-phosphopentane degradation reaction | 2,3-diketo-5-methylthio-1-phosphopentane + 3 H2O + 2 NAD+ -> 4 H+ + 2-keto-4-methylthiobutyrate + Phosphate + Formate + 2 NADH | cytosol | - | - | -
Succinylglutamic semialdehyde dehydrogenase | H2O + NAD+ + N2-Succinyl-L-glutamate 5-semialdehyde -> 2 H+ + N2-Succinyl-L-glutamate + NADH | cytosol | 1.2.1.71 | - | -
Succinylglutamate desuccinylase | H2O + N2-Succinyl-L-glutamate -> Succinate + glu-L | cytosol | 3.5.1.96 | - | -

Subsystem: Arginine and proline metabolism